Organism: Homo sapiens
Category: Metabolic

Summary:
A triglyceride (TG, triacylglycerol, TAG, or triacylglyceride) is an ester derived from glycerol and three fatty acids. Triglycerides are the main constituents of body fat in humans and other animals, as well as vegetable fat. They are also present in the blood to enable the bidirectional transference of adipose fat and blood glucose from the liver, and are a major component of human skin oils. (Wikipedia) De novo biosynthesis of triglycerides is also known as the phosphatidic acid pathway, and it is mainly associated with the liver and adipose tissue. All membrane-localized enzymes are coloured dark green in the image. First, dihydroxyacetone phosphate (or glycerone phosphate) from glycolysis is used by the cytosolic enzyme glycerol-3-phosphate dehydrogenase [NAD(+)] to synthesize sn-glycerol 3-phosphate. Second, the mitochondrial outer membrane enzyme glycerol-3-phosphate acyltransferase esterifies an acyl-group to the sn-1 position of sn-glycerol 3-phosphate to form 1-acyl-sn-glycerol 3-phosphate (lysophosphatidic acid or LPA). The next three steps are localized to the endoplasmic reticulum membrane. The enzyme 1-acyl-sn-glycerol-3-phosphate acyltransferase converts LPA into phosphatidic acid (1,2-diacyl-sn-glycerol 3-phosphate) by esterifying an acyl-group to the sn-2 position of the glycerol backbone. Next, magnesium-dependent phosphatidate phosphatase catalyzes the conversion of phosphatidic acid into diacylglycerol. Last, the enzyme diacylglycerol O-acyltransferase synthesizes triacylglycerol from diacylglycerol and a fatty acyl-CoA.

Reactions and transport:
1. NADH + Dihydroxyacetone phosphate + Hydrogen Ion => NAD + Glycerol 3-phosphate; catalysed by Glycerol-3-phosphate dehydrogenase [NAD(+)], cytoplasmic (GPD1)
2. Palmitoleyl-CoA + Glycerol 3-phosphate => Coenzyme A + LPA(16:1(9Z)/0:0); catalysed by Glycerol-3-phosphate acyltransferase 1, mitochondrial (GPAM)
3. Nervonoyl-CoA + LPA(16:1(9Z)/0:0) => Coenzyme A + PA(16:1(9Z)/24:1(15Z)); catalysed by 1-acyl-sn-glycerol-3-phosphate acyltransferase alpha (AGPAT1)
4. Water + PA(16:1(9Z)/24:1(15Z)) => DG(16:1(9Z)/24:1(15Z)/0:0) + Phosphate; catalysed by Phosphatidate phosphatase LPIN1 (LPIN1)
5. DG(16:1(9Z)/24:1(15Z)/0:0) + Eicosadienoyl-CoA => Coenzyme A + TG(16:1(9Z)/24:1(15Z)/20:2(11Z,14Z)); catalysed by Diacylglycerol O-acyltransferase 1 (DGAT1)

Linked pathways:
Glycolysis via Dihydroxyacetone phosphate

Proteins:
Glycerol-3-phosphate acyltransferase 1, mitochondrial (GPAM, Q9HCL2); Glycerol-3-phosphate dehydrogenase [NAD(+)], cytoplasmic (GPD1, P21695); 1-acyl-sn-glycerol-3-phosphate acyltransferase alpha (AGPAT1, Q99943); Diacylglycerol O-acyltransferase 1 (DGAT1, O75907); Phosphatidate phosphatase LPIN1 (LPIN1, Q14693)

Metabolites:
Coenzyme A; DG(16:1(9Z)/24:1(15Z)/0:0); Dihydroxyacetone phosphate; Eicosadienoyl-CoA; Glycerol 3-phosphate; Hydrogen Ion; LPA(16:1(9Z)/0:0); NAD; NADH; Nervonoyl-CoA; PA(16:1(9Z)/24:1(15Z)); Palmitoleyl-CoA; Phosphate; TG(16:1(9Z)/24:1(15Z)/20:2(11Z,14Z)); Water

References:
PMID 18238778, PMID 21873652, PMID 16214399, PMID 8944226, PMID 24549054, PMID 7772607, PMID 14702039, PMID 17974005

Pathway: De Novo Triacylglycerol Biosynthesis TG(16:1(9Z)/24:1(15Z)/20:2(11Z,14Z)) (SMP0032931, PW033833)